Organism: Escherichia coli
Category: Metabolic

## Description
Phospholipids are membrane components in E. coli. The major phospholipids of E. coli are phosphatidylethanolamine, phosphatidylglycerol, and cardiolipin. All phospholipids contain sn-glycerol-3-phosphate esterified with fatty acids at the sn-1 and sn-2 positions. The reaction starts from a glycerone phosphate (dihydroxyacetone phosphate) produced in glycolysis. The glycerone phosphate is transformed into an sn-glycerol 3-phosphate (glycerol 3 phosphate) by NADPH-driven glycerol-3-phosphate dehydrogenase. sn-Glycerol 3-phosphate is transformed to a 1-acyl-sn-glycerol 3-phosphate (lysophosphatidic acid). This can be achieved by an sn-glycerol-3-phosphate acyltransferase that interacts either with a long-chain acyl-CoA or with an acyl-[acp]. The 1-acyl-sn-glycerol 3-phosphate is transformed into a 1,2-diacyl-sn-glycerol 3-phosphate (phosphatidic acid) through a 1-acylglycerol-3-phosphate O-acyltransferase. This compound is then converted into a CPD-diacylglycerol through a CTP phosphatidate cytididyltransferase. CPD-diacylglycerol can be transformed either into an L-1-phosphatidylserine or an L-1-phosphatidylglycerol-phosphate through a phosphatidylserine synthase or a phosphatidylglycerophosphate synthase, respectively. The L-1-phosphatidylserine transforms into L-1-phosphatidylethanolamine through a phosphatidylserine decarboxylase. On the other hand, L-1-phosphatidylglycerol-phosphate gets transformed into an L-1-phosphatidyl-glycerol through a phosphatidylglycerophosphatase. These 2 products combine to produce a cardiolipin and an ethanolamine. The L-1 phosphatidyl-glycerol can also interact with cardiolipin synthase resulting in a glycerol and a cardiolipin.

## References
PMID 26443744

Pathway: Cardiolipin Biosynthesis CL(16:0/16:1(9Z)/16:0/18:4(6Z,9Z,12Z,15Z)) (PW763713)